A KEGG organism pathway
Organism: Xanthomonas oryzae pv. oryzae MAFF 311018 (Prokaryotes > Bacteria > other Gammaproteobacteria > Xanthomonas)
The steps and any description are KEGG's general ones. This genome's genes are matched to them by orthology.

Reaction sequence 1
Step 1: Pyruvate => (S)-2-Acetolactate. (S)-2-Acetolactate + CO2 <=> 2 Pyruvate (R00226, EC 2.2.1.6). Catalysed by acetolactate synthase I/II/III large subunit: XOO0864; acetolactate synthase II small subunit: XOO0863.
Step 2: (S)-2-Acetolactate <=> 3-Hydroxy-3-methyl-2-oxobutanoic acid (R05071, EC 1.1.1.86). Catalysed by ketol-acid reductoisomerase: XOO0865.
Step 3: 3-Hydroxy-3-methyl-2-oxobutanoic acid => (R)-2,3-Dihydroxy-3-methylbutanoate. (R)-2,3-Dihydroxy-3-methylbutanoate + NADP+ <=> 3-Hydroxy-3-methyl-2-oxobutanoic acid + NADPH + H+ (R04440, EC 1.1.1.86). Catalysed by ketol-acid reductoisomerase: XOO0865.
Alternative to steps 2-3: (S)-2-Acetolactate => (R)-2,3-Dihydroxy-3-methylbutanoate. (R)-2,3-Dihydroxy-3-methylbutanoate + NADP+ <=> (S)-2-Acetolactate + NADPH + H+ (R04439, EC 1.1.1.86). Catalysed by ketol-acid reductoisomerase: XOO0865.
Step 4: (R)-2,3-Dihydroxy-3-methylbutanoate => 3-Methyl-2-oxobutanoic acid. (R)-2,3-Dihydroxy-3-methylbutanoate <=> 3-Methyl-2-oxobutanoic acid + H2O (R04441, EC 4.2.1.9). Catalysed by dihydroxy-acid dehydratase: XOO3996.
Step 5: 3-Methyl-2-oxobutanoic acid <=> L-Valine. L-Valine + 2-Oxoglutarate <=> 3-Methyl-2-oxobutanoic acid + L-Glutamate (R01214, EC 2.6.1.42). Catalysed by branched-chain amino acid aminotransferase: XOO3425.
Step 6: New starting compound: 2-Oxobutanoate => (S)-2-Aceto-2-hydroxybutanoate. Pyruvate + 2-Oxobutanoate <=> (S)-2-Aceto-2-hydroxybutanoate + CO2 (R08648, EC 2.2.1.6). Catalysed by acetolactate synthase I/II/III large subunit: XOO0864; acetolactate synthase II small subunit: XOO0863.
Step 7: (S)-2-Aceto-2-hydroxybutanoate <=> (R)-3-Hydroxy-3-methyl-2-oxopentanoate (R05069, EC 1.1.1.86). Catalysed by ketol-acid reductoisomerase: XOO0865.
Step 8: (R)-3-Hydroxy-3-methyl-2-oxopentanoate => (R)-2,3-Dihydroxy-3-methylpentanoate. (R)-2,3-Dihydroxy-3-methylpentanoate + NADP+ <=> (R)-3-Hydroxy-3-methyl-2-oxopentanoate + NADPH + H+ (R05068, EC 1.1.1.86). Catalysed by ketol-acid reductoisomerase: XOO0865.
Step 9: (R)-2,3-Dihydroxy-3-methylpentanoate => (S)-3-Methyl-2-oxopentanoic acid. (R)-2,3-Dihydroxy-3-methylpentanoate <=> (S)-3-Methyl-2-oxopentanoic acid + H2O (R05070, EC 4.2.1.9). Catalysed by dihydroxy-acid dehydratase: XOO3996.
Step 10: (S)-3-Methyl-2-oxopentanoic acid <=> L-Isoleucine. L-Isoleucine + 2-Oxoglutarate <=> (S)-3-Methyl-2-oxopentanoic acid + L-Glutamate (R02199, EC 2.6.1.42). Catalysed by branched-chain amino acid aminotransferase: XOO3425.

Reaction sequence 2
Step 1: L-Aspartate => 4-Phospho-L-aspartate. ATP + L-Aspartate <=> ADP + 4-Phospho-L-aspartate (R00480, EC 2.7.2.4). Catalysed by bifunctional aspartokinase / homoserine dehydrogenase 1: XOO2107; bifunctional diaminopimelate decarboxylase / aspartate kinase: XOO1317.
Step 2: 4-Phospho-L-aspartate => L-Aspartate 4-semialdehyde. L-Aspartate 4-semialdehyde + Orthophosphate + NADP+ <=> 4-Phospho-L-aspartate + NADPH + H+ (R02291, EC 1.2.1.11). Catalysed by aspartate-semialdehyde dehydrogenase: XOO3087.
Step 3: L-Aspartate 4-semialdehyde => (2S,4S)-4-Hydroxy-2,3,4,5-tetrahydrodipicolinate. L-Aspartate 4-semialdehyde + Pyruvate <=> (2S,4S)-4-Hydroxy-2,3,4,5-tetrahydrodipicolinate + H2O (R10147, EC 4.3.3.7). Catalysed by 4-hydroxy-tetrahydrodipicolinate synthase: XOO2774.
Step 4: (2S,4S)-4-Hydroxy-2,3,4,5-tetrahydrodipicolinate => 2,3,4,5-Tetrahydrodipicolinate. 2,3,4,5-Tetrahydrodipicolinate + NAD+ + H2O <=> (2S,4S)-4-Hydroxy-2,3,4,5-tetrahydrodipicolinate + NADH + H+ (R04198, EC 1.17.1.8). Catalysed by 4-hydroxy-tetrahydrodipicolinate reductase: XOO2741. Alternatively: 2,3,4,5-Tetrahydrodipicolinate + NADP+ + H2O <=> (2S,4S)-4-Hydroxy-2,3,4,5-tetrahydrodipicolinate + NADPH + H+ (R04199, EC 1.17.1.8). Catalysed by 4-hydroxy-tetrahydrodipicolinate reductase: XOO2741.
Step 5: 2,3,4,5-Tetrahydrodipicolinate => N-Succinyl-2-L-amino-6-oxoheptanedioate. Succinyl-CoA + 2,3,4,5-Tetrahydrodipicolinate + H2O <=> CoA + N-Succinyl-2-L-amino-6-oxoheptanedioate (R04365, EC 2.3.1.117). Catalysed by 2,3,4,5-tetrahydropyridine-2,6-dicarboxylate N-succinyltransferase: XOO1876.
Step 6: N-Succinyl-2-L-amino-6-oxoheptanedioate => N-Succinyl-LL-2,6-diaminoheptanedioate. N-Succinyl-LL-2,6-diaminoheptanedioate + 2-Oxoglutarate <=> N-Succinyl-2-L-amino-6-oxoheptanedioate + L-Glutamate (R04475, EC 2.6.1.17). Catalysed by acetylornithine/N-succinyldiaminopimelate aminotransferase: XOO1115.
Step 7: N-Succinyl-LL-2,6-diaminoheptanedioate => LL-2,6-Diaminoheptanedioate. N-Succinyl-LL-2,6-diaminoheptanedioate + H2O <=> Succinate + LL-2,6-Diaminoheptanedioate (R02734, EC 3.5.1.18). Catalysed by succinyl-diaminopimelate desuccinylase: XOO1880.
Step 8: LL-2,6-Diaminoheptanedioate <=> meso-2,6-Diaminoheptanedioate (R02735, EC 5.1.1.7). Catalysed by diaminopimelate epimerase: XOO3767.
Step 9: meso-2,6-Diaminoheptanedioate => L-Lysine. meso-2,6-Diaminoheptanedioate <=> L-Lysine + CO2 (R00451, EC 4.1.1.20). Catalysed by diaminopimelate decarboxylase: XOO1244; bifunctional diaminopimelate decarboxylase / aspartate kinase: XOO1317.

Reaction sequence 3
Step 1: 5-Phospho-alpha-D-ribose 1-diphosphate => 1-(5-Phospho-D-ribosyl)-ATP. 1-(5-Phospho-D-ribosyl)-ATP + Diphosphate <=> ATP + 5-Phospho-alpha-D-ribose 1-diphosphate (R01071, EC 2.4.2.17). Catalysed by ATP phosphoribosyltransferase: XOO2118.
Step 2: 1-(5-Phospho-D-ribosyl)-ATP => Phosphoribosyl-AMP. 1-(5-Phospho-D-ribosyl)-ATP + H2O <=> Phosphoribosyl-AMP + Diphosphate (R04035, EC 3.6.1.31). Catalysed by phosphoribosyl-AMP cyclohydrolase / phosphoribosyl-ATP pyrophosphohydrolase: XOO2125.
Step 3: Phosphoribosyl-AMP => 5-(5-Phospho-D-ribosylaminoformimino)-1-(5-phosphoribosyl)-imidazole-4-carboxamide. Phosphoribosyl-AMP + H2O <=> 5-(5-Phospho-D-ribosylaminoformimino)-1-(5-phosphoribosyl)-imidazole-4-carboxamide (R04037, EC 3.5.4.19). Catalysed by phosphoribosyl-AMP cyclohydrolase / phosphoribosyl-ATP pyrophosphohydrolase: XOO2125.
Step 4: 5-(5-Phospho-D-ribosylaminoformimino)-1-(5-phosphoribosyl)-imidazole-4-carboxamide <=> N-(5'-Phospho-D-1'-ribulosylformimino)-5-amino-1-(5''-phospho-D-ribosyl)-4-imidazolecarboxamide (R04640, EC 5.3.1.16). Catalysed by phosphoribosylformimino-5-aminoimidazole carboxamide ribotide isomerase: XOO2123.
Step 5: N-(5'-Phospho-D-1'-ribulosylformimino)-5-amino-1-(5''-phospho-D-ribosyl)-4-imidazolecarboxamide => D-erythro-1-(Imidazol-4-yl)glycerol 3-phosphate. N-(5'-Phospho-D-1'-ribulosylformimino)-5-amino-1-(5''-phospho-D-ribosyl)-4-imidazolecarboxamide + L-Glutamine <=> D-erythro-1-(Imidazol-4-yl)glycerol 3-phosphate + 1-(5'-Phosphoribosyl)-5-amino-4-imidazolecarboxamide + L-Glutamate (R04558, EC 4.3.2.10). Catalysed by imidazole glycerol-phosphate synthase subunit HisF: XOO2124; imidazole glycerol-phosphate synthase subunit HisH: XOO2122.
Step 6: D-erythro-1-(Imidazol-4-yl)glycerol 3-phosphate => 3-(Imidazol-4-yl)-2-oxopropyl phosphate. D-erythro-1-(Imidazol-4-yl)glycerol 3-phosphate <=> 3-(Imidazol-4-yl)-2-oxopropyl phosphate + H2O (R03457, EC 4.2.1.19). Catalysed by imidazoleglycerol-phosphate dehydratase / histidinol-phosphatase: XOO2121.
Step 7: 3-(Imidazol-4-yl)-2-oxopropyl phosphate => L-Histidinol phosphate. L-Histidinol phosphate + 2-Oxoglutarate <=> 3-(Imidazol-4-yl)-2-oxopropyl phosphate + L-Glutamate (R03243, EC 2.6.1.9). Catalysed by histidinol-phosphate aminotransferase: XOO1122, XOO2120.
Step 8: L-Histidinol phosphate => L-Histidinol. L-Histidinol phosphate + H2O <=> L-Histidinol + Orthophosphate (R03013, EC 3.1.3.15). Catalysed by imidazoleglycerol-phosphate dehydratase / histidinol-phosphatase: XOO2121.
Step 9: L-Histidinol => L-Histidinal. L-Histidinol + NAD+ <=> L-Histidinal + NADH + H+ (R03012, EC 1.1.1.23). Catalysed by histidinol dehydrogenase: XOO2119.
Step 10: L-Histidinal => L-Histidine. L-Histidinal + H2O + NAD+ <=> L-Histidine + NADH + H+ (R01163, EC 1.1.1.23). Catalysed by histidinol dehydrogenase: XOO2119.

Reaction sequence 4
Step 1: L-Glutamate => N-Acetyl-L-glutamate. Acetyl-CoA + L-Glutamate <=> CoA + N-Acetyl-L-glutamate (R00259, EC 2.3.1.1). Catalysed by bifunctional N-acetylglutamate synthase/kinase: XOO2518.
Step 2: N-Acetyl-L-glutamate => N-Acetyl-L-glutamate 5-phosphate. ATP + N-Acetyl-L-glutamate <=> ADP + N-Acetyl-L-glutamate 5-phosphate (R02649, EC 2.7.2.8). Catalysed by bifunctional N-acetylglutamate synthase/kinase: XOO2518.
Step 3: N-Acetyl-L-glutamate 5-phosphate => N-Acetyl-L-glutamate 5-semialdehyde. N-Acetyl-L-glutamate 5-semialdehyde + Orthophosphate + NADP+ <=> N-Acetyl-L-glutamate 5-phosphate + NADPH + H+ (R03443, EC 1.2.1.38). Catalysed by N-acetyl-gamma-glutamyl-phosphate reductase: XOO2516.
Step 4: N-Acetyl-L-glutamate 5-semialdehyde => N-Acetylornithine. N-Acetylornithine + 2-Oxoglutarate <=> N-Acetyl-L-glutamate 5-semialdehyde + L-Glutamate (R02283, EC 2.6.1.11). Catalysed by acetylornithine/N-succinyldiaminopimelate aminotransferase: XOO1115.
Step 5: N-Acetylornithine + Carbamoyl phosphate => N-Acetyl-L-citrulline. Carbamoyl phosphate + N-Acetylornithine <=> Orthophosphate + N-Acetyl-L-citrulline (R07245, EC 2.1.3.9). Catalysed by N-acetylornithine carbamoyltransferase: XOO2522.
Step 6: N-Acetyl-L-citrulline => L-Citrulline. N-Acetyl-L-citrulline + H2O <=> Acetate + L-Citrulline (R09107, EC 3.5.1.16). Catalysed by acetylornithine deacetylase: XOO2519.
Step 7: L-Citrulline + L-Aspartate => N-(L-Arginino)succinate. ATP + L-Citrulline + L-Aspartate <=> AMP + Diphosphate + N-(L-Arginino)succinate (R01954, EC 6.3.4.5). Catalysed by argininosuccinate synthase: XOO2521.
Step 8: N-(L-Arginino)succinate => L-Arginine + Fumarate. N-(L-Arginino)succinate <=> Fumarate + L-Arginine (R01086, EC 4.3.2.1). Catalysed by argininosuccinate lyase: XOO2515.

Reaction sequence 5
Step 1: Phosphoenolpyruvate + D-Erythrose 4-phosphate => 2-Dehydro-3-deoxy-D-arabino-heptonate 7-phosphate. Phosphoenolpyruvate + D-Erythrose 4-phosphate + H2O <=> 2-Dehydro-3-deoxy-D-arabino-heptonate 7-phosphate + Orthophosphate (R01826, EC 2.5.1.54). Catalysed by 3-deoxy-7-phosphoheptulonate synthase: XOO0892, XOO4039.
Step 2: 2-Dehydro-3-deoxy-D-arabino-heptonate 7-phosphate => 3-Dehydroquinate. 2-Dehydro-3-deoxy-D-arabino-heptonate 7-phosphate <=> 3-Dehydroquinate + Orthophosphate (R03083, EC 4.2.3.4). Catalysed by 3-dehydroquinate synthase: XOO1143.
Step 3: 3-Dehydroquinate => 3-Dehydroshikimate. 3-Dehydroquinate <=> 3-Dehydroshikimate + H2O (R03084, EC 4.2.1.10). Catalysed by 3-dehydroquinate dehydratase I: XOO0299; 3-dehydroquinate dehydratase II: XOO0523.
Step 4: 3-Dehydroshikimate => Shikimate. Shikimate + NADP+ <=> 3-Dehydroshikimate + NADPH + H+ (R02413, EC 1.1.1.25). Catalysed by shikimate dehydrogenase: XOO0372.
Step 5: Shikimate => Shikimate 3-phosphate. ATP + Shikimate <=> ADP + Shikimate 3-phosphate (R02412, EC 2.7.1.71). Catalysed by shikimate kinase: XOO1144.
Step 6: Shikimate 3-phosphate => 5-O-(1-Carboxyvinyl)-3-phosphoshikimate. Phosphoenolpyruvate + Shikimate 3-phosphate <=> Orthophosphate + 5-O-(1-Carboxyvinyl)-3-phosphoshikimate (R03460, EC 2.5.1.19). Catalysed by 3-phosphoshikimate 1-carboxyvinyltransferase: XOO2266.
Step 7: 5-O-(1-Carboxyvinyl)-3-phosphoshikimate => Chorismate. 5-O-(1-Carboxyvinyl)-3-phosphoshikimate <=> Chorismate + Orthophosphate (R01714, EC 4.2.3.5). Catalysed by chorismate synthase: XOO3089.

Reaction sequence 6
Step 1: Chorismate => Anthranilate. Chorismate + Ammonia <=> Anthranilate + Pyruvate + H2O (R00985, EC 4.1.3.27). Catalysed by anthranilate synthase component I: XOO3824; anthranilate synthase component II: XOO3938. Alternatively: Chorismate + L-Glutamine <=> Anthranilate + Pyruvate + L-Glutamate (R00986, EC 4.1.3.27). Catalysed by anthranilate synthase component I: XOO3824; anthranilate synthase component II: XOO3938.
Step 2: Anthranilate => N-(5-Phospho-D-ribosyl)anthranilate. N-(5-Phospho-D-ribosyl)anthranilate + Diphosphate <=> Anthranilate + 5-Phospho-alpha-D-ribose 1-diphosphate (R01073, EC 2.4.2.18). Catalysed by anthranilate phosphoribosyltransferase: XOO3936.
Step 3: N-(5-Phospho-D-ribosyl)anthranilate <=> 1-(2-Carboxyphenylamino)-1-deoxy-D-ribulose 5-phosphate (R03509, EC 5.3.1.24). Catalysed by phosphoribosylanthranilate isomerase: XOO3082.
Step 4: 1-(2-Carboxyphenylamino)-1-deoxy-D-ribulose 5-phosphate => Indoleglycerol phosphate. 1-(2-Carboxyphenylamino)-1-deoxy-D-ribulose 5-phosphate <=> Indoleglycerol phosphate + CO2 + H2O (R03508, EC 4.1.1.48). Catalysed by indole-3-glycerol phosphate synthase: XOO3935.
Step 5: Indoleglycerol phosphate => L-Tryptophan. L-Serine + Indoleglycerol phosphate <=> L-Tryptophan + D-Glyceraldehyde 3-phosphate + H2O (R02722, EC 4.2.1.20). Catalysed by tryptophan synthase alpha chain: XOO3079; tryptophan synthase beta chain: XOO3080.

Reaction sequence 7
Step 1: Glycerone phosphate <=> D-Glyceraldehyde 3-phosphate. D-Glyceraldehyde 3-phosphate <=> Glycerone phosphate (R01015, EC 5.3.1.1). Catalysed by triosephosphate isomerase (TIM): XOO3069.
Step 2: D-Glyceraldehyde 3-phosphate <=> 3-Phospho-D-glyceroyl phosphate. D-Glyceraldehyde 3-phosphate + Orthophosphate + NAD+ <=> 3-Phospho-D-glyceroyl phosphate + NADH + H+ (R01061, EC 1.2.1.12). Catalysed by glyceraldehyde 3-phosphate dehydrogenase (phosphorylating): XOO1097.
Step 3: 3-Phospho-D-glyceroyl phosphate <=> 3-Phospho-D-glycerate. ATP + 3-Phospho-D-glycerate <=> ADP + 3-Phospho-D-glyceroyl phosphate (R01512, EC 2.7.2.3). Catalysed by phosphoglycerate kinase: XOO3215.
Step 4: 3-Phospho-D-glycerate <=> 2-Phospho-D-glycerate. 2-Phospho-D-glycerate <=> 3-Phospho-D-glycerate (R01518, EC 5.4.2.11). Catalysed by 2,3-bisphosphoglycerate-dependent phosphoglycerate mutase: XOO1362.
Step 5: 2-Phospho-D-glycerate <=> Phosphoenolpyruvate. 2-Phospho-D-glycerate <=> Phosphoenolpyruvate + H2O (R00658, EC 4.2.1.11). Catalysed by enolase 1/2/3: XOO2814.
Step 6: Phosphoenolpyruvate => Pyruvate. ATP + Pyruvate <=> ADP + Phosphoenolpyruvate (R00200, EC 2.7.1.40). Catalysed by pyruvate kinase: XOO3213.

Reaction sequence 8
Step 1: L-Aspartate => 4-Phospho-L-aspartate. Reaction R00480 (XOO2107, XOO1317), as in step 1 of reaction sequence 2.
Step 2: 4-Phospho-L-aspartate => L-Aspartate 4-semialdehyde. Reaction R02291 (XOO3087), as in step 2 of reaction sequence 2.
Step 3: L-Aspartate 4-semialdehyde => L-Homoserine. L-Homoserine + NAD+ <=> L-Aspartate 4-semialdehyde + NADH + H+ (R01773, EC 1.1.1.3). Catalysed by homoserine dehydrogenase: XOO1718; bifunctional aspartokinase / homoserine dehydrogenase 1: XOO2107. Alternatively: L-Homoserine + NADP+ <=> L-Aspartate 4-semialdehyde + NADPH + H+ (R01775, EC 1.1.1.3). Catalysed by homoserine dehydrogenase: XOO1718; bifunctional aspartokinase / homoserine dehydrogenase 1: XOO2107.
Step 4: L-Homoserine => O-Phospho-L-homoserine. ATP + L-Homoserine <=> ADP + O-Phospho-L-homoserine (R01771, EC 2.7.1.39). Catalysed by homoserine kinase: XOO2108.
Step 5: O-Phospho-L-homoserine => L-Threonine. O-Phospho-L-homoserine + H2O <=> L-Threonine + Orthophosphate (R01466, EC 4.2.3.1). Catalysed by threonine synthase: XOO2111.

Reaction sequence 9
Step 1: D-Fructose 6-phosphate + D-Glyceraldehyde 3-phosphate <=> D-Erythrose 4-phosphate + D-Xylulose 5-phosphate (R01067, EC 2.2.1.1). Catalysed by transketolase: XOO1070.
Step 2: D-Erythrose 4-phosphate + D-Fructose 6-phosphate <=> Sedoheptulose 7-phosphate + D-Glyceraldehyde 3-phosphate. Sedoheptulose 7-phosphate + D-Glyceraldehyde 3-phosphate <=> D-Erythrose 4-phosphate + D-Fructose 6-phosphate (R08575, EC 2.2.1.2). Catalysed by transaldolase: XOO3451.
Step 3: Sedoheptulose 7-phosphate + D-Glyceraldehyde 3-phosphate <=> D-Ribose 5-phosphate + D-Xylulose 5-phosphate (R01641, EC 2.2.1.1). Catalysed by transketolase: XOO1070.
Step 4: D-Xylulose 5-phosphate <=> D-Ribulose 5-phosphate. D-Ribulose 5-phosphate <=> D-Xylulose 5-phosphate (R01529, EC 5.1.3.1). Catalysed by ribulose-phosphate 3-epimerase: XOO3827.
Step 5: D-Ribulose 5-phosphate <=> D-Ribose 5-phosphate. D-Ribose 5-phosphate <=> D-Ribulose 5-phosphate (R01056, EC 5.3.1.6). Catalysed by ribose 5-phosphate isomerase A: XOO1023; ribose 5-phosphate isomerase B: XOO0240.

Reaction sequence 10
Step 1: Oxaloacetate + Acetyl-CoA => Citrate. Citrate + CoA <=> Acetyl-CoA + H2O + Oxaloacetate (R00351, EC 2.3.3.1, 2.3.3.5). Catalysed by citrate synthase: XOO1051; 2-methylcitrate synthase: XOO0818.
Step 2: Citrate => Isocitrate. Citrate <=> cis-Aconitate + H2O (R01325, EC 4.2.1.3). Catalysed by aconitate hydratase: XOO2720; aconitate hydratase 2 / 2-methylisocitrate dehydratase: XOO2717. Then: Isocitrate <=> cis-Aconitate + H2O (R01900, EC 4.2.1.3). Catalysed by aconitate hydratase: XOO2720; aconitate hydratase 2 / 2-methylisocitrate dehydratase: XOO2717. Alternatively: Citrate <=> Isocitrate (R01324, EC 4.2.1.3). Catalysed by aconitate hydratase: XOO2720; aconitate hydratase 2 / 2-methylisocitrate dehydratase: XOO2717.
Step 3: Isocitrate => 2-Oxoglutarate. Isocitrate + NADP+ <=> Oxalosuccinate + NADPH + H+ (R01899, EC 1.1.1.42). Catalysed by isocitrate dehydrogenase: XOO3943. Then: Oxalosuccinate <=> 2-Oxoglutarate + CO2 (R00268, EC 1.1.1.42). Catalysed by isocitrate dehydrogenase: XOO3943. Alternatively: Isocitrate + NADP+ <=> 2-Oxoglutarate + CO2 + NADPH + H+ (R00267, EC 1.1.1.42). Catalysed by isocitrate dehydrogenase: XOO3943. Alternatively: Isocitrate + NAD+ <=> 2-Oxoglutarate + CO2 + NADH + H+ (R00709, EC 1.1.1.41). Catalysed by isocitrate dehydrogenase (NAD+): XOO0926.

Reaction sequence 11
Step 1: Chorismate <=> Prephenate (R01715, EC 5.4.99.5). Catalysed by chorismate mutase: XOO0670; chorismate mutase / prephenate dehydratase: XOO2267.
Step 2: Prephenate => Phenylpyruvate. Prephenate <=> Phenylpyruvate + H2O + CO2 (R01373, EC 4.2.1.51). Catalysed by chorismate mutase / prephenate dehydratase: XOO2267.
Step 3: Phenylpyruvate => L-Phenylalanine. L-Phenylalanine + 2-Oxoglutarate <=> Phenylpyruvate + L-Glutamate (R00694, EC 2.6.1.57, 2.6.1.9). Catalysed by histidinol-phosphate aminotransferase: XOO1122, XOO2120; aromatic-amino-acid transaminase: XOO0017.

Reaction sequence 12
Step 1: Chorismate => Prephenate. Reaction R01715 (XOO0670, XOO2267), as in step 1 of reaction sequence 11.
Step 2: Prephenate => 3-(4-Hydroxyphenyl)pyruvate. Prephenate + NAD+ <=> 3-(4-Hydroxyphenyl)pyruvate + CO2 + NADH + H+ (R01728, EC 1.3.1.12). Catalysed by prephenate dehydrogenase: XOO1916.
Step 3: 3-(4-Hydroxyphenyl)pyruvate => L-Tyrosine. L-Tyrosine + 2-Oxoglutarate <=> 3-(4-Hydroxyphenyl)pyruvate + L-Glutamate (R00734, EC 2.6.1.57, 2.6.1.9). Catalysed by histidinol-phosphate aminotransferase: XOO1122, XOO2120; aromatic-amino-acid transaminase: XOO0017.

Reaction sequence 13
Step 1: L-Glutamate => L-Glutamyl 5-phosphate. ATP + L-Glutamate <=> ADP + L-Glutamyl 5-phosphate (R00239, EC 2.7.2.11). Catalysed by glutamate 5-kinase: XOO2512.
Step 2: L-Glutamyl 5-phosphate => L-Glutamate 5-semialdehyde. L-Glutamate 5-semialdehyde + Orthophosphate + NADP+ <=> L-Glutamyl 5-phosphate + NADPH + H+ (R03313, EC 1.2.1.41). Catalysed by glutamate-5-semialdehyde dehydrogenase: XOO2511.
Step 3: L-Glutamate 5-semialdehyde => (S)-1-Pyrroline-5-carboxylate. L-Glutamate 5-semialdehyde <=> (S)-1-Pyrroline-5-carboxylate + H2O (R03314). Non-enzymatic.
Step 4: (S)-1-Pyrroline-5-carboxylate => L-Proline. L-Proline + NADP+ <=> (S)-1-Pyrroline-5-carboxylate + NADPH + H+ (R01251, EC 1.5.1.2). Catalysed by pyrroline-5-carboxylate reductase: XOO1300.

Reaction sequence 14
Step 1: L-Serine + L-Homocysteine => L-Cystathionine. L-Serine + L-Homocysteine <=> L-Cystathionine + H2O (R01290, EC 4.2.1.22). Catalysed by cystathionine beta-synthase: XOO0707.
Step 2: L-Cystathionine => L-Cysteine. L-Cystathionine + H2O <=> L-Cysteine + Ammonia + 2-Oxobutanoate (R01001, EC 4.4.1.1). Catalysed by cystathionine gamma-lyase: XOO0708.

Reaction sequence 15 (genes listed for only part of it)
Step 1: L-Aspartate => 4-Phospho-L-aspartate. Reaction R00480 (XOO2107, XOO1317), as in step 1 of reaction sequence 2.
Step 2: 4-Phospho-L-aspartate => L-Aspartate 4-semialdehyde. Reaction R02291 (XOO3087), as in step 2 of reaction sequence 2.
Step 3: L-Aspartate 4-semialdehyde => L-Homoserine. Reaction R01773 (XOO1718, XOO2107), as in step 3 of reaction sequence 8. Alternatively: Reaction R01775 (XOO1718, XOO2107), as in step 3 of reaction sequence 8.
Step 4: L-Homoserine => O-Succinyl-L-homoserine. Succinyl-CoA + L-Homoserine <=> CoA + O-Succinyl-L-homoserine (R01777, EC 2.3.1.46). Catalysed by homoserine O-acetyltransferase/O-succinyltransferase: XOO1716, XOO1980; homoserine O-succinyltransferase/O-acetyltransferase: XOO1274.
Step 5: O-Succinyl-L-homoserine => L-Cystathionine. O-Succinyl-L-homoserine + L-Cysteine <=> L-Cystathionine + Succinate (R03260, EC 2.5.1.48). Catalysed by cystathionine gamma-synthase: XOO1717.
Step 6: From the product of step 3: L-Homoserine => O-Phospho-L-homoserine. Reaction R01771 (XOO2108), as in step 4 of reaction sequence 8.
Step 7: O-Phospho-L-homoserine => L-Cystathionine. Reaction R13363. No gene is listed for this step.
Step 8: L-Cystathionine => L-Homocysteine. Reaction R01286. No gene is listed for this step.
Step 9: L-Homocysteine => L-Methionine. 5-Methyltetrahydrofolate + L-Homocysteine <=> Tetrahydrofolate + L-Methionine (R00946, EC 2.1.1.13). Catalysed by 5-methyltetrahydrofolate--homocysteine methyltransferase: XOO1954, XOO1955. Alternatively: 5-Methyltetrahydropteroyltri-L-glutamate + L-Homocysteine <=> Tetrahydropteroyltri-L-glutamate + L-Methionine (R04405, EC 2.1.1.14). Catalysed by 5-methyltetrahydropteroyltriglutamate--homocysteine methyltransferase: XOO4084.

Reaction sequence 16 (genes listed for only part of it)
Step 1: Pyruvate => (R)-2-Methylmalate. Reaction R07399. No gene is listed for this step.
Step 2: (R)-2-Methylmalate => 2-Methylmaleate. (R)-2-Methylmalate <=> 2-Methylmaleate + H2O (R03896, EC 4.2.1.35). Catalysed by 3-isopropylmalate/(R)-2-methylmalate dehydratase large subunit: XOO0857; 3-isopropylmalate/(R)-2-methylmalate dehydratase small subunit: XOO0858.
Step 3: 2-Methylmaleate => D-erythro-3-Methylmalate. 2-Methylmaleate + H2O <=> D-erythro-3-Methylmalate (R03898, EC 4.2.1.35). Catalysed by 3-isopropylmalate/(R)-2-methylmalate dehydratase large subunit: XOO0857; 3-isopropylmalate/(R)-2-methylmalate dehydratase small subunit: XOO0858.
Step 4: D-erythro-3-Methylmalate => 2-Oxobutanoate. 2-Oxobutanoate + CO2 + NADH + H+ <=> D-erythro-3-Methylmalate + NAD+ (R00994, EC 1.1.1.85). Catalysed by 3-isopropylmalate dehydrogenase: XOO0860.

Reaction sequence 17 (genes listed for only part of it)
Step 1: 3-Phospho-D-glycerate <=> 3-Phosphonooxypyruvate. 3-Phospho-D-glycerate + NAD+ <=> 3-Phosphonooxypyruvate + NADH + H+ (R01513, EC 1.1.1.95). Catalysed by D-3-phosphoglycerate dehydrogenase / 2-oxoglutarate reductase: XOO2012, XOO4321.
Step 2: 3-Phosphonooxypyruvate <=> O-Phospho-L-serine. O-Phospho-L-serine + 2-Oxoglutarate <=> 3-Phosphonooxypyruvate + L-Glutamate (R04173, EC 2.6.1.52). Catalysed by phosphoserine aminotransferase: XOO2268.
Step 3: O-Phospho-L-serine => L-Serine. Reaction R00582. No gene is listed for this step.

Further reactions
L-Threonine => 2-Oxobutanoate. L-Threonine <=> 2-Oxobutanoate + Ammonia (R00996, EC 4.3.1.19). Catalysed by threonine dehydratase: XOO0209, XOO0862.
L-Methionine => S-Adenosyl-L-methionine. Orthophosphate + Diphosphate + S-Adenosyl-L-methionine <=> ATP + L-Methionine + H2O (R00177, EC 2.5.1.6). Catalysed by S-adenosylmethionine synthetase: XOO3571.
N-Acetylornithine => L-Ornithine. N-Acetylornithine + H2O <=> Acetate + L-Ornithine (R00669, EC 3.5.1.16). Catalysed by acetylornithine deacetylase: XOO2519.
L-Arginine => L-Ornithine + Urea. L-Arginine + H2O <=> L-Ornithine + Urea (R00551, EC 3.5.3.1). Catalysed by arginase: XOO0397.
D-Fructose 6-phosphate <=> D-Fructose 1,6-bisphosphate. ATP + D-Fructose 6-phosphate <=> ADP + D-Fructose 1,6-bisphosphate (R00756, EC 2.7.1.11). Catalysed by ATP-dependent phosphofructokinase / diphosphate-dependent phosphofructokinase: XOO0878.
D-Fructose 1,6-bisphosphate <=> D-Glyceraldehyde 3-phosphate. D-Fructose 1,6-bisphosphate <=> Glycerone phosphate + D-Glyceraldehyde 3-phosphate (R01068, EC 4.1.2.13). Catalysed by fructose-bisphosphate aldolase, class I: XOO3212.
Prephenate => L-Arogenate. Oxaloacetate + L-Arogenate <=> L-Aspartate + Prephenate (R01731, EC 2.6.1.57). Catalysed by aromatic-amino-acid transaminase: XOO0017.
L-Arogenate => L-Phenylalanine. L-Arogenate <=> L-Phenylalanine + H2O + CO2 (R00691, EC 4.2.1.51). Catalysed by chorismate mutase / prephenate dehydratase: XOO2267.
O-Acetyl-L-serine + Hydrogen sulfide => L-Cysteine. O-Acetyl-L-serine + Hydrogen sulfide <=> L-Cysteine + Acetate (R00897, EC 2.5.1.47). Catalysed by cysteine synthase: XOO0688, XOO3209.
D-Ribose 5-phosphate => 5-Phospho-alpha-D-ribose 1-diphosphate. ATP + D-Ribose 5-phosphate <=> AMP + 5-Phospho-alpha-D-ribose 1-diphosphate (R01049, EC 2.7.6.1). Catalysed by ribose-phosphate pyrophosphokinase: XOO3405.
3-Methyl-2-oxobutanoic acid => alpha-Isopropylmalate. alpha-Isopropylmalate + CoA <=> Acetyl-CoA + 3-Methyl-2-oxobutanoic acid + H2O (R01213, EC 2.3.3.13). Catalysed by 2-isopropylmalate synthase: XOO0861.
alpha-Isopropylmalate => (2R,3S)-3-Isopropylmalate. (2R,3S)-3-Isopropylmalate <=> alpha-Isopropylmalate (R10170, EC 4.2.1.33). Catalysed by 3-isopropylmalate/(R)-2-methylmalate dehydratase large subunit: XOO0857; 3-isopropylmalate/(R)-2-methylmalate dehydratase small subunit: XOO0858.
(2R,3S)-3-Isopropylmalate => 4-Methyl-2-oxopentanoate. (2R,3S)-3-Isopropylmalate + NAD+ <=> 4-Methyl-2-oxopentanoate + CO2 + NADH + H+ (R10052, EC 1.1.1.85). Catalysed by 3-isopropylmalate dehydrogenase: XOO0860.
L-Aspartate => L-Asparagine. ATP + L-Aspartate + L-Glutamine + H2O <=> AMP + Diphosphate + L-Asparagine + L-Glutamate (R00578, EC 6.3.5.4). Catalysed by asparagine synthase (glutamine-hydrolysing): XOO1412, XOO1881.
L-Glutamate => L-Glutamine. ATP + L-Glutamate + Ammonia <=> ADP + Orthophosphate + L-Glutamine (R00253, EC 6.3.1.2). Catalysed by glutamine synthetase: XOO1273, XOO2623, XOO2625, XOO4228.
L-Glutamine => L-Glutamate. 2 L-Glutamate + NADP+ <=> L-Glutamine + 2-Oxoglutarate + NADPH + H+ (R00114, EC 1.4.1.13). Catalysed by glutamate synthase (NADPH) large chain: XOO0157; glutamate synthase (NADPH) small chain: XOO0158.
L-Threonine <=> Glycine. L-Threonine <=> Glycine + Acetaldehyde (R00751, EC 4.1.2.48). Catalysed by threonine aldolase: XOO3823.
Glycine <=> L-Serine. 5,10-Methylenetetrahydrofolate + Glycine + H2O <=> Tetrahydrofolate + L-Serine (R00945, EC 2.1.2.1). Catalysed by glycine hydroxymethyltransferase: XOO3639.
L-Serine => Pyruvate. L-Serine <=> Pyruvate + Ammonia (R00220, EC 4.3.1.17, 4.3.1.19). Catalysed by L-serine dehydratase: XOO1719; threonine dehydratase: XOO0209, XOO0862.
2-Oxoglutarate <=> L-Glutamate. L-Alanine + 2-Oxoglutarate <=> Pyruvate + L-Glutamate (R00258, EC 2.6.1.2). Catalysed by alanine-synthesizing transaminase: XOO0992.
(S)-1-Pyrroline-5-carboxylate => L-Proline. L-Proline + NAD+ <=> (S)-1-Pyrroline-5-carboxylate + NADH + H+ (R01248, EC 1.5.1.2). Catalysed by pyrroline-5-carboxylate reductase: XOO1300.
O-Phospho-L-serine => L-Cysteine. O-Phospho-L-serine + Hydrogen sulfide <=> L-Cysteine + Orthophosphate (R07274, EC 2.5.1.47). Catalysed by cysteine synthase: XOO0688, XOO3209.
L-Phenylalanine => L-Tyrosine. Tetrahydrobiopterin + L-Phenylalanine + Oxygen <=> Dihydrobiopterin + L-Tyrosine + H2O (R01795, EC 1.14.16.1). Catalysed by phenylalanine-4-hydroxylase: XOO0243.
L-Histidinol => L-Histidine. L-Histidinol + 2 NAD+ + H2O <=> L-Histidine + 2 NADH + 2 H+ (R01158, EC 1.1.1.23). Catalysed by histidinol dehydrogenase: XOO2119.
L-Leucine <=> 4-Methyl-2-oxopentanoate. L-Leucine + 2-Oxoglutarate <=> 4-Methyl-2-oxopentanoate + L-Glutamate (R01090, EC 2.6.1.42). Catalysed by branched-chain amino acid aminotransferase: XOO3425.

The pathway described above: Biosynthesis of amino acids - Xanthomonas oryzae pv. oryzae MAFF 311018
KEGG pathway xom01230
Class: Pathway map

Modules complete in this genome
Valine/isoleucine biosynthesis, pyruvate => valine / 2-oxobutanoate => isoleucine (M00019)
Shikimate pathway, phosphoenolpyruvate + erythrose-4P => chorismate (M00022)
Tryptophan biosynthesis, chorismate => tryptophan (M00023)
Phenylalanine biosynthesis, chorismate => phenylpyruvate => phenylalanine (M00024)
Tyrosine biosynthesis, chorismate => HPP => tyrosine (M00025)
Histidine biosynthesis, PRPP => histidine (M00026)
Ornithine biosynthesis, glutamate => ornithine (M00028)
Cysteine biosynthesis, homocysteine + serine => cysteine (M00338)
Citrate cycle, first carbon oxidation, oxaloacetate => 2-oxoglutarate (M00010)
Glycolysis, core module involving three-carbon compounds (M00002)
PRPP biosynthesis, ribose-5P => PRPP (M00005)
Pentose phosphate pathway, non-oxidative phase, fructose-6P => ribose-5P (M00007)
Proline biosynthesis, glutamate => proline (M00015)
Lysine biosynthesis, succinyl-DAP pathway, aspartate => lysine (M00016)
Threonine biosynthesis, aspartate => homoserine => threonine (M00018)
Isoleucine biosynthesis, threonine => 2-oxobutanoate => isoleucine (M00570)
Leucine biosynthesis, 2-oxoisovalerate => 2-oxoisocaproate (M00432)
Arginine biosynthesis, glutamate => acetylcitrulline => arginine (M00845)
